One subsystem of AGORA2 Escherichia coli PA45, a genome-scale metabolic model of Escherichia coli PA45, version 2.01: 4 reactions and 3 genes.

1. Dimethylallyltranstransferase, EC 2.5.1.1
   Dimethylallyl diphosphate + Isopentenyl diphosphate → Geranyl diphosphate + Diphosphate  (cytosol)
   Genes: unknown genes and BD57_RS05895 and BD57_RS22580
   Rhea 22411; KEGG R01658; MetaNetX MNXR97512

2. Geranyltranstransferase, EC 2.5.1.10
   Geranyl diphosphate + Isopentenyl diphosphate → Farnesyl diphosphate + Diphosphate  (cytosol)
   Genes: unknown gene and BD57_RS05895 and unknown gene and BD57_RS22580
   Rhea 19364; KEGG R02003; MetaNetX MNXR99634

3. Farnesyltranstransferase, EC 2.5.1.29
   Farnesyl diphosphate + Isopentenyl diphosphate → 2-trans,6-trans,10-trans-geranylgeranyl diphosphate(3-) + Diphosphate  (cytosol)
   Genes: BD57_RS05895
   MetaNetX MNXR55435

4. Farnesyltranstransferase (Trans, Trans, Cis-Geranylgeranyl Diphosphate-Generating), EC 2.5.1.-
   Farnesyl diphosphate + Isopentenyl diphosphate → Diphosphate + trans,trans,cis-Geranylgeranyl diphosphate  (cytosol)
   Genes: BD57_RS23985
   MetaNetX MNXR99666

Subsystem: Cholesterol metabolism